Steroid degradation - Acidovorax carolinensis P4
KEGG pathway acip00984
Organism: Acidovorax carolinensis P4 (Prokaryotes > Bacteria > Betaproteobacteria > Acidovorax)
Projected from a reference pathway through KEGG orthologs, so not all of it need apply to this organism.
Only part of this genome's gene assignments is listed here.
Class: Metabolism > Xenobiotics biodegradation and metabolism

Reactions
3-[(3aS,4S,5R,7aS)-5-Hydroxy-7a-methyl-1-oxooctahydro-1H-inden-4-yl]-3-oxopropanoyl-CoA => Acetyl-CoA + (3aS,4S,5R,7aS)-5-Hydroxy-7a-methyl-1-oxooctahydro-1H-indene-4-carboxyl-CoA. 3-[(3aS,4S,5R,7aS)-5-Hydroxy-7a-methyl-1-oxooctahydro-1H-inden-4-yl]-3-oxopropanoyl-CoA + CoA <=> (3aS,4S,5R,7aS)-5-Hydroxy-7a-methyl-1-oxooctahydro-1H-indene-4-carboxyl-CoA + Acetyl-CoA (R13479, EC 2.3.1.16). Catalysed by acetyl-CoA acyltransferase: CBP36_00730, CBP36_03140, CBP36_11565.
9-Carboxy-6-methyl-3,7-dioxononanoyl-CoA => Acetyl-CoA + 7-Carboxy-4-methyl-5-oxoheptanoyl-CoA. 9-Carboxy-6-methyl-3,7-dioxononanoyl-CoA + CoA <=> 7-Carboxy-4-methyl-5-oxoheptanoyl-CoA + Acetyl-CoA (R13483, EC 2.3.1.16). Catalysed by acetyl-CoA acyltransferase: CBP36_00730, CBP36_03140, CBP36_11565.
Propanal <=> Propanoyl-CoA. Propanal + NAD+ + CoA <=> Propanoyl-CoA + NADH + H+ (R09097, EC 1.2.1.87). Catalysed by acetaldehyde/propanal dehydrogenase: CBP36_01205.
3,24-Dioxocholest-4-en-26-oyl-CoA => Propanoyl-CoA + 3-Oxochol-4-en-24-oyl-CoA. 3,24-Dioxocholest-4-en-26-oyl-CoA + CoA <=> 3-Oxochol-4-en-24-oyl-CoA + Propanoyl-CoA (R13467, EC 2.3.1.16). Catalysed by acetyl-CoA acyltransferase: CBP36_00730, CBP36_03140, CBP36_11565.
3,22-Dioxochol-4-en-24-oyl-CoA => Acetyl-CoA + 3-Oxopregnene-20-carboxyl-CoA. 3,22-Dioxochol-4-en-24-oyl-CoA + CoA <=> 3-Oxopregnene-20-carboxyl-CoA + Acetyl-CoA (R13471, EC 2.3.1.16). Catalysed by acetyl-CoA acyltransferase: CBP36_00730, CBP36_03140, CBP36_11565.
